KBase model GCF_000069185.1: Fatty acid elongation
Organism: Mycobacteroides abscessus ATCC 19977
18 reactions and 39 genes.
The model file names no subsystems; reactions are grouped by the subsystem or pathway that their identifiers have in BiGG, VMH, KEGG or MetaCyc, so a group may be only a fragment of its pathway.

reaction | equation | compartment | EC | gene rule | PMID
rxn03239_c0: (S)-3-Hydroxyhexadecanoyl-CoA:NAD+ oxidoreductase | NAD + (S)-3-Hydroxyhexadecanoyl-CoA <-> NADH + H+ + 3-Oxopalmitoyl-CoA | cytosol | 1.1.1.211, 1.1.1.35 | MAB_RS03990 [MAB_0761c] and MAB_RS20755 [MAB_4094c] and MAB_RS03980 [MAB_0759c] and MAB_RS04465 [MAB_0851] | -
rxn02804_c0: myristoyl-CoA:acetylCoA C-myristoyltransferase | Acetyl-CoA + Myristoyl-CoA <-> CoA + 3-Oxopalmitoyl-CoA | cytosol | 2.3.1.155, 2.3.1.16 | MAB_RS04460 [MAB_0850] or (MAB_RS05210 [MAB_1002] and MAB_RS07550 [MAB_1463] and MAB_RS14980 [MAB_2951c] and MAB_RS17525 [MAB_3455c] and fadA6 [MAB_0600] and MAB_RS22500 [MAB_4442c] and MAB_RS02055 [MAB_0378] and MAB_RS06205 [MAB_1192c] and MAB_RS09540 [MAB_1864] and MAB_RS04725 [MAB_0902] and MAB_RS04395 [MAB_0837c]) | -
rxn03248_c0: Hexanoyl-CoA:acetyl-CoA C-acyltransferase | Acetyl-CoA + Hexanoyl-CoA <-> CoA + 3-Oxooctanoyl-CoA | cytosol | 2.3.1.16 | MAB_RS04460 [MAB_0850] or (MAB_RS05210 [MAB_1002] and MAB_RS07550 [MAB_1463] and MAB_RS14980 [MAB_2951c] and fadA6 [MAB_0600] and MAB_RS17525 [MAB_3455c] and MAB_RS22500 [MAB_4442c] and MAB_RS06205 [MAB_1192c] and MAB_RS02055 [MAB_0378] and MAB_RS09540 [MAB_1864] and MAB_RS04725 [MAB_0902] and MAB_RS04395 [MAB_0837c]) | -
rxn03246_c0: (S)-Hydroxyoctanoyl-CoA:NAD+ oxidoreductase | NAD + (S)-Hydroxyoctanoyl-CoA <-> NADH + H+ + 3-Oxooctanoyl-CoA | cytosol | 1.1.1.211, 1.1.1.35 | MAB_RS03990 [MAB_0761c] and MAB_RS20755 [MAB_4094c] and MAB_RS03980 [MAB_0759c] and MAB_RS04465 [MAB_0851] | -
rxn03245_c0: (S)-Hydroxydecanoyl-CoA hydro-lyase | (S)-Hydroxydecanoyl-CoA <-> H2O + (2E)-Decenoyl-CoA | cytosol | 4.2.1.17, 4.2.1.74 | MAB_RS16990 [MAB_3350] and MAB_RS12565 [MAB_2465c] and MAB_RS04730 [MAB_0903] and MAB_RS05115 [MAB_0981c] and MAB_RS22445 [MAB_4431] and MAB_RS04380 [MAB_0834] and MAB_RS16625 [MAB_3281] and MAB_RS23225 [MAB_4588c] and MAB_RS04390 [MAB_0836c] and MAB_RS10530 [MAB_2058] and MAB_RS19540 [MAB_3857c] and MAB_RS13890 [MAB_2737c] and MAB_RS17150 [MAB_3382c] and MAB_RS15835 [MAB_3124] and MAB_RS21110 [MAB_4164] and MAB_RS07705 [MAB_1493c] and MAB_RS23135 [MAB_4570c] and MAB_RS19550 [MAB_3859c] and MAB_RS01740 [MAB_0316] and MAB_RS05005 [MAB_0959] and MAB_RS04740 [MAB_0905] | -
rxn02911_c0: (S)-3-Hydroxydodecanoyl-CoA hydro-lyase | (S)-3-Hydroxydodecanoyl-CoA <-> H2O + (2E)-Dodecenoyl-CoA | cytosol | 4.2.1.17, 4.2.1.74 | MAB_RS16990 [MAB_3350] and MAB_RS04730 [MAB_0903] and MAB_RS12565 [MAB_2465c] and MAB_RS05115 [MAB_0981c] and MAB_RS22445 [MAB_4431] and MAB_RS04380 [MAB_0834] and MAB_RS16625 [MAB_3281] and MAB_RS23225 [MAB_4588c] and MAB_RS04390 [MAB_0836c] and MAB_RS10530 [MAB_2058] and MAB_RS19540 [MAB_3857c] and MAB_RS13890 [MAB_2737c] and MAB_RS17150 [MAB_3382c] and MAB_RS15835 [MAB_3124] and MAB_RS21110 [MAB_4164] and MAB_RS07705 [MAB_1493c] and MAB_RS23135 [MAB_4570c] and MAB_RS19550 [MAB_3859c] and MAB_RS01740 [MAB_0316] and MAB_RS05005 [MAB_0959] and MAB_RS04740 [MAB_0905] | -
rxn06777_c0: (S)-3-Hydroxytetradecanoyl-CoA:NAD+ oxidoreductase | NAD + (S)-3-Hydroxytetradecanoyl-CoA <-> NADH + H+ + 3-Oxotetradecanoyl-CoA | cytosol | 1.1.1.211, 1.1.1.35 | MAB_RS03990 [MAB_0761c] and MAB_RS20755 [MAB_4094c] and MAB_RS03980 [MAB_0759c] and MAB_RS04465 [MAB_0851] | -
rxn06510_c0: Lauroyl-CoA:acetyl-CoA C-acyltransferase | Acetyl-CoA + Lauroyl-CoA <-> CoA + 3-Oxotetradecanoyl-CoA | cytosol | 2.3.1.16 | MAB_RS04460 [MAB_0850] or (MAB_RS05210 [MAB_1002] and MAB_RS07550 [MAB_1463] and MAB_RS14980 [MAB_2951c] and MAB_RS17525 [MAB_3455c] and fadA6 [MAB_0600] and MAB_RS04725 [MAB_0902] and MAB_RS06205 [MAB_1192c] and MAB_RS02055 [MAB_0378] and MAB_RS09540 [MAB_1864] and MAB_RS22500 [MAB_4442c] and MAB_RS04395 [MAB_0837c]) | -
rxn03240_c0: (S)-3-Hydroxyhexadecanoyl-CoA hydro-lyase | (S)-3-Hydroxyhexadecanoyl-CoA <-> H2O + (2E)-Hexadecenoyl-CoA | cytosol | 4.2.1.17, 4.2.1.74 | MAB_RS16990 [MAB_3350] and MAB_RS04730 [MAB_0903] and MAB_RS12565 [MAB_2465c] and MAB_RS05115 [MAB_0981c] and MAB_RS22445 [MAB_4431] and MAB_RS04380 [MAB_0834] and MAB_RS16625 [MAB_3281] and MAB_RS23225 [MAB_4588c] and MAB_RS04390 [MAB_0836c] and MAB_RS10530 [MAB_2058] and MAB_RS19540 [MAB_3857c] and MAB_RS13890 [MAB_2737c] and MAB_RS17150 [MAB_3382c] and MAB_RS15835 [MAB_3124] and MAB_RS21110 [MAB_4164] and MAB_RS07705 [MAB_1493c] and MAB_RS23135 [MAB_4570c] and MAB_RS19550 [MAB_3859c] and MAB_RS01740 [MAB_0316] and MAB_RS05005 [MAB_0959] and MAB_RS04740 [MAB_0905] | -
rxn03244_c0: (S)-Hydroxydecanoyl-CoA:NAD+ oxidoreductase | NAD + (S)-Hydroxydecanoyl-CoA <-> NADH + H+ + 3-Oxodecanoyl-CoA | cytosol | 1.1.1.211, 1.1.1.35 | MAB_RS03990 [MAB_0761c] and MAB_RS20755 [MAB_4094c] and MAB_RS03980 [MAB_0759c] and MAB_RS04465 [MAB_0851] | -
rxn02680_c0: Octanoyl-CoA:acetyl-CoA C-acyltransferase | Acetyl-CoA + Octanoyl-CoA <-> CoA + 3-Oxodecanoyl-CoA | cytosol | 2.3.1.16 | MAB_RS04460 [MAB_0850] or (MAB_RS05210 [MAB_1002] and MAB_RS07550 [MAB_1463] and MAB_RS14980 [MAB_2951c] and MAB_RS17525 [MAB_3455c] and fadA6 [MAB_0600] and MAB_RS22500 [MAB_4442c] and MAB_RS02055 [MAB_0378] and MAB_RS06205 [MAB_1192c] and MAB_RS09540 [MAB_1864] and MAB_RS04725 [MAB_0902] and MAB_RS04395 [MAB_0837c]) | -
rxn03247_c0: (S)-Hydroxyoctanoyl-CoA hydro-lyase | (S)-Hydroxyoctanoyl-CoA <-> H2O + (2E)-Octenoyl-CoA | cytosol | 4.2.1.17, 4.2.1.74 | MAB_RS16990 [MAB_3350] and MAB_RS12565 [MAB_2465c] and MAB_RS04730 [MAB_0903] and MAB_RS05115 [MAB_0981c] and MAB_RS22445 [MAB_4431] and MAB_RS04380 [MAB_0834] and MAB_RS16625 [MAB_3281] and MAB_RS23225 [MAB_4588c] and MAB_RS04390 [MAB_0836c] and MAB_RS10530 [MAB_2058] and MAB_RS19540 [MAB_3857c] and MAB_RS13890 [MAB_2737c] and MAB_RS17150 [MAB_3382c] and MAB_RS15835 [MAB_3124] and MAB_RS21110 [MAB_4164] and MAB_RS07705 [MAB_1493c] and MAB_RS23135 [MAB_4570c] and MAB_RS19550 [MAB_3859c] and MAB_RS01740 [MAB_0316] and MAB_RS05005 [MAB_0959] and MAB_RS04740 [MAB_0905] | -
rxn03243_c0: Decanoyl-CoA:acetyl-CoA C-acyltransferase | Acetyl-CoA + Decanoyl-CoA <-> CoA + 3-Oxododecanoyl-CoA | cytosol | 2.3.1.16 | MAB_RS04460 [MAB_0850] or (MAB_RS05210 [MAB_1002] and MAB_RS07550 [MAB_1463] and MAB_RS14980 [MAB_2951c] and fadA6 [MAB_0600] and MAB_RS17525 [MAB_3455c] and MAB_RS04725 [MAB_0902] and MAB_RS22500 [MAB_4442c] and MAB_RS06205 [MAB_1192c] and MAB_RS09540 [MAB_1864] and MAB_RS02055 [MAB_0378] and MAB_RS04395 [MAB_0837c]) | -
rxn03242_c0: (S)-3-Hydroxydodecanoyl-CoA:NAD+ oxidoreductase | NAD + (S)-3-Hydroxydodecanoyl-CoA <-> NADH + H+ + 3-Oxododecanoyl-CoA | cytosol | 1.1.1.211, 1.1.1.35 | MAB_RS03990 [MAB_0761c] and MAB_RS20755 [MAB_4094c] and MAB_RS03980 [MAB_0759c] and MAB_RS04465 [MAB_0851] | -
rxn03249_c0: (S)-Hydroxyhexanoyl-CoA:NAD+ oxidoreductase | NAD + (S)-Hydroxyhexanoyl-CoA <-> NADH + H+ + 3-Oxohexanoyl-CoA | cytosol | 1.1.1.211, 1.1.1.35 | MAB_RS03990 [MAB_0761c] and MAB_RS20755 [MAB_4094c] and MAB_RS03980 [MAB_0759c] and MAB_RS04465 [MAB_0851] | -
rxn00874_c0: butanoyl-CoA:acetyl-CoA C-butanoyltransferase | Acetyl-CoA + Butyryl-CoA <-> CoA + 3-Oxohexanoyl-CoA | cytosol | 2.3.1.16, 2.3.1.9 | MAB_RS04460 [MAB_0850] or (MAB_RS05210 [MAB_1002] and MAB_RS07550 [MAB_1463] and MAB_RS14980 [MAB_2951c] and MAB_RS17525 [MAB_3455c] and fadA6 [MAB_0600] and MAB_RS04725 [MAB_0902] and MAB_RS22500 [MAB_4442c] and MAB_RS06205 [MAB_1192c] and MAB_RS09540 [MAB_1864] and MAB_RS02055 [MAB_0378] and MAB_RS04395 [MAB_0837c]) or (MAB_RS05210 [MAB_1002] and MAB_RS19385 [MAB_3826c] and MAB_RS07550 [MAB_1463] and MAB_RS17525 [MAB_3455c] and fadA6 [MAB_0600] and MAB_RS04725 [MAB_0902] and MAB_RS06205 [MAB_1192c] and MAB_RS22500 [MAB_4442c] and MAB_RS10450 [MAB_2042c]) | -
rxn03241_c0: (S)-3-Hydroxytetradecanoyl-CoA hydro-lyase | (S)-3-Hydroxytetradecanoyl-CoA <-> H2O + (2E)-Tetradecenoyl-CoA | cytosol | 4.2.1.17, 4.2.1.74 | MAB_RS16990 [MAB_3350] and MAB_RS12565 [MAB_2465c] and MAB_RS04730 [MAB_0903] and MAB_RS05115 [MAB_0981c] and MAB_RS22445 [MAB_4431] and MAB_RS04380 [MAB_0834] and MAB_RS16625 [MAB_3281] and MAB_RS23225 [MAB_4588c] and MAB_RS04390 [MAB_0836c] and MAB_RS10530 [MAB_2058] and MAB_RS19540 [MAB_3857c] and MAB_RS13890 [MAB_2737c] and MAB_RS17150 [MAB_3382c] and MAB_RS15835 [MAB_3124] and MAB_RS21110 [MAB_4164] and MAB_RS07705 [MAB_1493c] and MAB_RS23135 [MAB_4570c] and MAB_RS19550 [MAB_3859c] and MAB_RS01740 [MAB_0316] and MAB_RS05005 [MAB_0959] and MAB_RS04740 [MAB_0905] | -
rxn03250_c0: (S)-Hydroxyhexanoyl-CoA hydro-lyase | (S)-Hydroxyhexanoyl-CoA -> H2O + (2E)-Hexenoyl-CoA | cytosol | 4.2.1.-, 4.2.1.17, 4.2.1.74 | - | -